Glycosylphosphatidylinositol (GPI)-anchor biosynthesis in Homo sapiens
Subsystem of model_modified (SysBioChalmers/EnzymeConstrained_humanModels), a genome-scale metabolic model of Homo sapiens. It holds 26 reactions and 23 genes.

- PI pool + UDP-N-acetylglucosamine -> H+ + N-acetyl-D-glucosaminylphosphatidylinositol + UDP in the cytosol. HMR_8379 (EC 2.4.1.198), encoded by (PIGQ and PIGH and PIGC and PIGA) or HERC3 or PYURF or PIGP.
- H2O + N-acetyl-D-glucosaminylphosphatidylinositol -> 6-(alpha-D-glucosaminyl)-1-phosphatidyl-1D-myo-inositol + acetate in the cytosol. HMR_8380 (EC 3.5.1.89), encoded by PIGL.
- PI pool + UDP-N-acetylglucosamine -> H+ + N-acetyl-D-glucosaminylphosphatidylinositol + UDP in the endoplasmic reticulum. HMR_7185 (EC 2.4.1.198), encoded by (PIGQ and PIGH and PIGC and PIGA) or HERC3 or PYURF or PIGP.
- H2O + N-acetyl-D-glucosaminylphosphatidylinositol -> 6-(alpha-D-glucosaminyl)-1-phosphatidyl-1D-myo-inositol + acetate in the endoplasmic reticulum. HMR_7186 (EC 3.5.1.89), encoded by PIGL.
- 6-(alpha-D-glucosaminyl)-1-phosphatidyl-1D-myo-inositol + palmitoyl-CoA -> CoA + glucosaminyl-acylphosphatidylinositol in the endoplasmic reticulum. HMR_7187 (EC 2.3.-.-), encoded by PIGW.
- dolichyl-phosphate-D-mannose + glucosaminyl-acylphosphatidylinositol -> dolichyl-phosphate + mgacpail heparan sulfate in the endoplasmic reticulum. HMR_8383 (EC 2.4.1.-), encoded by PIGM and PIGX.
- dolichyl-phosphate-D-mannose + mgacpail heparan sulfate -> dolichyl-phosphate + m2gacpail heparan sulfate in the endoplasmic reticulum. HMR_8384 (EC 2.4.1.-), encoded by PIGV.
- dolichyl-phosphate-D-mannose + m2gacpail heparan sulfate -> dolichyl-phosphate + m3gacpail heparan sulfate in the endoplasmic reticulum. HMR_8385 (EC 2.4.1.-), encoded by PIGB.
- m3gacpail heparan sulfate + PE-LD pool -> 1,2-diacylglycerol-LD-PE pool + em3gacpail heparan sulfate in the endoplasmic reticulum. HMR_8393, encoded by PIGF or PIGO or PIGG.
- em3gacpail heparan sulfate + PE-LD pool -> 1,2-diacylglycerol-LD-PE pool + emem2gacpail heparan sulfate in the endoplasmic reticulum. HMR 8395, encoded by PIGF or PIGG.
- emem2gacpail heparan sulfate + PE-LD pool -> 1,2-diacylglycerol-LD-PE pool + gpi heparan sulfate in the endoplasmic reticulum. HMR 8399 (EC 2.7.-.-), encoded by PIGN.
- glycophosphatidylinositol-(GPI)-anchored-protein-precursor + gpi heparan sulfate -> gpi_prot heparan sulfate + gpi_sig in the endoplasmic reticulum. HMR_8404, encoded by PIGS and PIGU and PIGT and PIGK and GPAA1.
- gpi_prot heparan sulfate + H2O -> dgpi_prot heparan sulfate + H+ + palmitate in the endoplasmic reticulum. HMR_8405 (EC 3.1.-.-), encoded by PGAP1.
- em3gacpail heparan sulfate + PE-LD pool -> 1,2-diacylglycerol-LD-PE pool + em2emgacpail heparan sulfate in the endoplasmic reticulum. HMR 8397 (EC 2.7.-.-), encoded by PIGN.
- em2emgacpail heparan sulfate + PE-LD pool -> 1,2-diacylglycerol-LD-PE pool + gpi heparan sulfate in the endoplasmic reticulum. HMR_8398, encoded by PIGF or PIGG.
- em2emgacpail heparan sulfate + glycophosphatidylinositol-(GPI)-anchored-protein-precursor -> em2emgacpail_prot heparan sulfate + gpi_sig in the endoplasmic reticulum. HMR_8402, encoded by PIGS and PIGU and PIGT and PIGK and GPAA1.
- em2emgacpail_prot heparan sulfate + H2O -> dem2emgacpail_prot heparan sulfate + H+ + palmitate in the endoplasmic reticulum. HMR_8403 (EC 3.1.-.-), encoded by PGAP1.
- m3gacpail heparan sulfate + PE-LD pool -> 1,2-diacylglycerol-LD-PE pool + m2emgacpail heparan sulfate in the endoplasmic reticulum. HMR_8394 (EC 2.7.-.-), encoded by PIGN.
- m2emgacpail heparan sulfate + PE-LD pool -> 1,2-diacylglycerol-LD-PE pool + em2emgacpail heparan sulfate in the endoplasmic reticulum. HMR_8396, encoded by PIGF or PIGO or PIGG.
- glycophosphatidylinositol-(GPI)-anchored-protein-precursor + m3gacpail heparan sulfate -> gpi_sig + m3gacpail_prot heparan sulfate in the endoplasmic reticulum. HMR_8406, encoded by PIGS and PIGU and PIGT and PIGK and GPAA1.
- m2gacpail heparan sulfate + PE-LD pool -> 1,2-diacylglycerol-LD-PE pool + memgacpail heparan sulfate in the endoplasmic reticulum. HMR_8392 (EC 2.7.-.-), encoded by PIGN.
- dolichyl-phosphate-D-mannose + memgacpail heparan sulfate -> dolichyl-phosphate + m2emgacpail heparan sulfate in the endoplasmic reticulum. HMR_8388 (EC 2.4.1.-), encoded by PIGB.
- mgacpail heparan sulfate + PE-LD pool -> 1,2-diacylglycerol-LD-PE pool + emgacpail heparan sulfate in the endoplasmic reticulum. HMR_8391 (EC 2.7.-.-), encoded by PIGN.
- dolichyl-phosphate-D-mannose + emgacpail heparan sulfate -> dolichyl-phosphate + memgacpail heparan sulfate in the endoplasmic reticulum. HMR_8387 (EC 2.4.1.-), encoded by PIGV.
- m3emgacpail heparan sulfate + PE-LD pool -> 1,2-diacylglycerol-LD-PE pool + mem2emgacpail heparan sulfate in the endoplasmic reticulum. HMR_8401, encoded by PIGF or PIGO or PIGG.
- glycophosphatidylinositol-(GPI)-anchored-protein-precursor + mem2emgacpail heparan sulfate -> gpi_sig + mem2emgacpail_prot heparan sulfate in the endoplasmic reticulum. HMR_8407, encoded by PIGS and PIGU and PIGT and PIGK and GPAA1.